BiGGr 562_55296: genome-scale metabolic model of Escherichia coli (genome 562.55296)
A strain model in the BiGGr repository.

The model has 2734 reactions, 1936 metabolites and 1510 genes. Metabolites by compartment: cytosol 1127, periplasm 467, extracellular space 342.
The model file names no subsystems; reactions are grouped by the subsystem or pathway that their identifiers have in BiGG, VMH, KEGG or MetaCyc, so a group may be only a fragment of its pathway.

Subsystems (reactions, genes):
- Reactions with no subsystem: 581, 261
- Exchange and demand reactions: 337, 0
- Transport, Inner Membrane: 301, 275
- Transport, Outer Membrane Porin: 268, 9
- Alternate Carbon Metabolism: 208, 205
- Cofactor and Prosthetic Group Biosynthesis: 145, 132
- Transport: 132, 102
- Nucleotide Salvage Pathway: 128, 84
- Inorganic Ion Transport and Metabolism: 68, 69
- Cell Envelope Biosynthesis: 54, 34
- Oxidative Phosphorylation: 49, 94
- Glycerophospholipid metabolism: 39, 11
- Transport, Outer Membrane: 39, 17
- Arginine and proline metabolism: 38, 39
- Membrane Lipid Metabolism: 29, 10
- Purine and Pyrimidine Biosynthesis: 26, 21
- Tyrosine, Tryptophan, and Phenylalanine Metabolism: 24, 24
- Lipopolysaccharide Biosynthesis / Recycling: 22, 23
- Threonine and Lysine Metabolism: 19, 25
- Glycolysis / Gluconeogenesis: 18, 32
- Glycine and Serine Metabolism: 18, 20
- Valine, leucine, and isoleucine metabolism: 16, 16
- Nitrogen metabolism: 14, 12
- Methionine Metabolism: 14, 10
- Citric Acid Cycle: 12, 21
- Cysteine Metabolism: 12, 20
- Pentose phosphate pathway: 12, 14
- Nucleotide Metabolism: 9, 9
- Pyruvate metabolism: 9, 34
- Methylglyoxal Metabolism: 9, 10
- Alanine and Aspartate Metabolism: 8, 12
- Histidine metabolism: 8, 9
- Metabolite Repair: 8, 2
- Anaplerotic Reactions: 7, 10
- Folate Metabolism: 7, 8
- Cofactor and Prosthetic Group Metabolism: 5, 7
- Glyoxylate Metabolism: 5, 4
- Murein Recycling: 5, 5
- Glutamate metabolism: 4, 6
- Purine metabolism: 3, 2
- Amino Acid Metabolism: 2, 2
- Carbohydrates and related molecules: 2, 3
- Alternate Carbon: 2, 1
- Inorganic polyphosphates metabolism: 1, 3
- Vitamins & Cofactor Biosynthesis: 1, 1
- Nicotinate and nicotinamide metabolism: 1, 2
- Cell Wall/Membrane/Envelope Metabolism: 1, 1
- Folate biosynthesis: 1, 1
- Nucleotides and nucleic acids: 1, 0
- Carbohydrate Metabolism: 1, 1
- Pyrimidine metabolism: 1, 2
- Glycine, serine and threonine metabolism: 1, 1
- Alternate Carbon and Nitrogen source, Amines and Polyamines Metabolism: 1, 1
- Galactose metabolism: 1, 1
- Amino acids and related molecules: 1, 1
- ROS Detoxification: 1, 2
- Other Amino Acid Metabolism: 1, 1
- Biomass and maintenance functions: 1, 0
- Benzoate degradation: 1, 1
- Glutathione metabolism: 1, 1
- Vitamin B6 metabolism: 1, 1

Biomass reaction Biomass reaction: 0.000223 (6R)-10-formyltetrahydrofolate(2-) [cytosol] + 2.6e-05 di-mu-sulfido-diiron(2+) [cytosol] + 0.000223 3-(all-trans-octaprenyl)benzene-1,2-diol [cytosol] + 0.00026 tetra-mu3-sulfido-tetrairon(2+) [cytosol] + 0.513689 L-alanine [cytosol] + 0.000223 (S)-S-adenosyl-L-methionine [cytosol] + 0.295792 L-argininium(1+) [cytosol] + 0.241055 L-asparagine [cytosol] + 0.241055 L-aspartate(1-) [cytosol] + 75.5522 ATP(4-) [cytosol] + 2e-06 biotinate [cytosol] + 0.005205 calcium(2+) [cytosol] + 0.005205 chloride [cytosol] + 0.000576 coenzyme A(4-) [cytosol] + 2.5e-05 cobalt(2+) [cytosol] + 0.133508 CTP(4-) [cytosol] + 0.000709 copper(2+) [cytosol] + 0.09158 L-cysteine zwitterion [cytosol] + 0.026166 dATP(4-) [cytosol] + 0.027017 dCTP(4-) [cytosol] + 0.027017 dGTP(4-) [cytosol] + 0.026166 dTTP(4-) [cytosol] + 0.000223 Flavin adenine dinucleotide oxidized [cytosol] + 0.006715 iron(2+) [cytosol] + 0.007808 iron(3+) [cytosol] + 0.26316 L-glutamine [cytosol] + 0.26316 L-glutamate(1-) [cytosol] + 0.612638 glycine [cytosol] + 0.215096 GTP(4-) [cytosol] + 70.0288 water [cytosol] + 0.094738 L-histidine zwitterion [cytosol] + 0.290529 L-isoleucine zwitterion [cytosol] + 0.195193 potassium(1+) [cytosol] + 0.019456 (KDO)2-lipid IVA(6-) [extracellular space] + 0.450531 L-leucine zwitterion [cytosol] + 0.343161 L-lysinium(1+) [cytosol] + 0.153686 L-methionine [cytosol] + 0.008675 magnesium(2+) [cytosol] + 0.000223 (6R)-5,10-methylenetetrahydrofolate(2-) [cytosol] + 0.000691 manganese(2+) [cytosol] + 7e-06 molybdate [cytosol] + 0.013894 Two disacharide linked murein units, pentapeptide crosslinked tetrapeptide (A2pm->D-ala) (middle of chain) [periplasm] + 0.001831 NAD(1-) [cytosol] + 0.000447 NADP(3-) [cytosol] + 0.013013 ammonium [cytosol] + 0.000323 nickel(2+) [cytosol] + 0.063814 1,2-dihexadecanoyl-sn-glycero-3-phosphoethanolamine zwitterion [periplasm] + 0.075214 Phosphatidylethanolamine (dihexadec-9enoyl, n-C16:1) [periplasm] + 0.185265 L-phenylalanine zwitterion [cytosol] + 0.000223 ferroheme b(2-) [cytosol] + 0.221055 L-proline [cytosol] + 0.000223 pyridoxal 5'-phosphate(2-) [cytosol] + 0.000223 riboflavin [cytosol] + 0.215792 L-serine [cytosol] + 0.000223 siroheme(8-) [cytosol] + 0.004338 sulfate [cytosol] + 9.8e-05 succinyl-CoA(5-) [cytosol] + 0.000223 (6S)-5,6,7,8-tetrahydrofolate(2-) [cytosol] + 0.000223 thiamine(1+) diphosphate(3-) [cytosol] + 0.253687 L-threonine zwitterion [cytosol] + 0.056843 L-tryptophan zwitterion [cytosol] + 0.137896 L-tyrosine [cytosol] + 5.5e-05 ditrans,polycis-undecaprenyl diphosphate(3-) [cytosol] + 0.144104 UTP(4-) [cytosol] + 0.423162 L-valine zwitterion [cytosol] + 0.000341 zinc(2+) [cytosol] => 75.3772 ADP(3-) [cytosol] + 75.3772 hydron [cytosol] + 75.3732 hydrogenphosphate [cytosol] + 0.773903 diphosphate(3-) [cytosol]

Biomass reaction Biomass reaction: 0.000223 (6R)-10-formyltetrahydrofolate(2-) [cytosol] + 0.000223 2-demethylmenaquinol-8 [cytosol] + 2.5e-05 di-mu-sulfido-diiron(2+) [cytosol] + 0.000248 tetra-mu3-sulfido-tetrairon(2+) [cytosol] + 0.000223 5-Methyltetrahydrofolate [cytosol] + 0.000279 acetyl-CoA(4-) [cytosol] + 0.000223 cobamamide [cytosol] + 0.499149 L-alanine [cytosol] + 0.000223 (S)-S-adenosyl-L-methionine [cytosol] + 0.28742 L-argininium(1+) [cytosol] + 0.234232 L-asparagine [cytosol] + 0.234232 L-aspartate(1-) [cytosol] + 75.5522 ATP(4-) [cytosol] + 2e-06 biotinate [cytosol] + 0.004952 calcium(2+) [cytosol] + 0.000223 chorismate(2-) [cytosol] + 0.004952 chloride [cytosol] + 0.002944 Cardiolipin (tetrahexadecanoyl, n-C16:0) [periplasm] + 0.00229 Cardiolipin (tetrahexadec-9-enoyl, n-C16:1) [periplasm] + 0.00118 Cardiolipin (tetraoctadec-11-enoyl, n-C18:1) [periplasm] + 0.000168 coenzyme A(4-) [cytosol] + 2.4e-05 cobalt(2+) [cytosol] + 0.008151 Core oligosaccharide lipid A [extracellular space] + 0.129799 CTP(4-) [cytosol] + 0.000674 copper(2+) [cytosol] + 0.088988 L-cysteine zwitterion [cytosol] + 0.024805 dATP(4-) [cytosol] + 0.025612 dCTP(4-) [cytosol] + 0.025612 dGTP(4-) [cytosol] + 0.024805 dTTP(4-) [cytosol] + 0.000223 enterobactin [cytosol] + 0.000223 Flavin adenine dinucleotide oxidized [cytosol] + 0.006388 iron(2+) [cytosol] + 0.007428 iron(3+) [cytosol] + 0.255712 L-glutamine [cytosol] + 0.255712 L-glutamate(1-) [cytosol] + 0.595297 glycine [cytosol] + 0.154187 Glycogen [cytosol] + 0.000223 glutathionate(1-) [cytosol] + 0.209121 GTP(4-) [cytosol] + 70.0288 water [cytosol] + 0.000223 ferroheme o(2-) [cytosol] + 0.092056 L-histidine zwitterion [cytosol] + 0.282306 L-isoleucine zwitterion [cytosol] + 0.18569 potassium(1+) [cytosol] + 0.437778 L-leucine zwitterion [cytosol] + 3e-06 Lipoate (protein bound) [cytosol] + 0.333448 L-lysinium(1+) [cytosol] + 3.1e-05 malonyl-CoA(5-) [cytosol] + 0.149336 L-methionine [cytosol] + 0.008253 magnesium(2+) [cytosol] + 0.000223 (6R)-5,10-methylenetetrahydrofolate(2-) [cytosol] + 0.000658 manganese(2+) [cytosol] + 7e-06 molybdate [cytosol] + 7e-06 Molybdopterin cytosine dinucleotide [cytosol] + 7e-06 Molybdopterin guanine dinucleotide [cytosol] + 0.000223 menaquinol-8 [cytosol] + 0.001345 Two linked disacharide tripeptide murein units (uncrosslinked, middle of chain) [periplasm] + 0.000605 Two disacharide linked murein units, tripeptide crosslinked tetrapeptide (A2pm->D-ala) (middle of chain) [periplasm] + 0.005381 Two linked disacharide tetrapeptide murein units (uncrosslinked, middle of chain) [periplasm] + 0.005448 Two disacharide linked murein units, tetrapeptide corsslinked tetrapeptide (A2pm->D-ala) (middle of chain) [periplasm] + 0.000673 Three disacharide linked murein units (tetrapeptide crosslinked tetrapeptide (A2pm->D-ala) & tetrapeptide corsslinked tetrapeptide (A2pm->D-ala)) (middle of chain) [periplasm] + 0.001787 NAD(1-) [cytosol] + 4.5e-05 NADH(2-) [cytosol] + 0.000112 NADP(3-) [cytosol] + 0.000335 NADPH(4-) [cytosol] + 0.012379 ammonium [cytosol] + 0.000307 nickel(2+) [cytosol] + 0.044164 1,2-dihexadecanoyl-sn-glycero-3-phosphoethanolamine zwitterion [periplasm] + 0.03435 Phosphatidylethanolamine (dihexadec-9enoyl, n-C16:1) [periplasm] + 0.017704 Phosphatidylethanolamine (dioctadec-11-enoyl, n-C18:1) [periplasm] + 0.010599 Phosphatidylglycerol (dihexadecanoyl, n-C16:0) [periplasm] + 0.008244 Phosphatidylglycerol (dihexadec-9-enoyl, n-C16:1) [periplasm] + 0.004249 Phosphatidylglycerol (dioctadec-11-enoyl, n-C18:1) [periplasm] + 0.180021 L-phenylalanine zwitterion [cytosol] + 0.000223 ferroheme b(2-) [cytosol] + 0.214798 L-proline [cytosol] + 0.03327 1,4-butanediammonium [cytosol] + 0.000223 pyridoxal 5'-phosphate(2-) [cytosol] + 0.000223 ubiquinol-8 [cytosol] + 0.000223 riboflavin [cytosol] + 0.209684 L-serine [cytosol] + 0.000223 siroheme(8-) [cytosol] + 0.004126 sulfate [cytosol] + 0.006744 spermidine(3+) [cytosol] + 9.8e-05 succinyl-CoA(5-) [cytosol] + 0.000223 (6S)-5,6,7,8-tetrahydrofolate(2-) [cytosol] + 0.000223 thiamine(1+) diphosphate(3-) [cytosol] + 0.246506 L-threonine zwitterion [cytosol] + 0.055234 L-tryptophan zwitterion [cytosol] + 0.133993 L-tyrosine [cytosol] + 5.5e-05 ditrans,polycis-undecaprenyl diphosphate(3-) [cytosol] + 0.140101 UTP(4-) [cytosol] + 0.411184 L-valine zwitterion [cytosol] + 0.000324 zinc(2+) [cytosol] => 75.3772 ADP(3-) [cytosol] + 75.3772 hydron [cytosol] + 75.3732 hydrogenphosphate [cytosol] + 0.749831 diphosphate(3-) [cytosol]